BiGGr 562_16323: Glycerophospholipid metabolism
Organism: Escherichia coli (genome 562.16323)
39 reactions and 11 genes.
The model file names no subsystems; reactions are grouped by the subsystem or pathway that their identifiers have in BiGG, VMH, KEGG or MetaCyc, so a group may be only a fragment of its pathway.

1. Glycerophosphodiester phosphodiesterase (Glycerophosphocholine) (GPDDA1), EC 3.1.4.2, 3.1.4.46
   choline alfoscerate + H2O => choline + sn-glycerol 3-phosphate(2-) + hydron  (cytosol)
   Genes: BPCIENNM_00427

2. CDP-diacylglycerol synthetase (n-C16:0) (DASYN160), EC 2.7.7.41
   CTP(4-) + hydron + 1,2-dihexadecanoyl-sn-glycerol-3-phosphate(2-) => CDP-dipalmitoyl-sn-glycerol(2-) + diphosphate(3-)  (cytosol)
   Genes: BPCIENNM_04193

3. CDP-Diacylglycerol pyrophostatase (n-C16:0) (CDAPPA160), EC 3.6.1.26
   CDP-dipalmitoyl-sn-glycerol(2-) + H2O => cytidine 5'-monophosphate(2-) + 2 hydron + 1,2-dihexadecanoyl-sn-glycerol-3-phosphate(2-)  (cytosol)
   Genes: BPCIENNM_00294

4. aldose reductase (acetol) (ALR4x)
   hydroxyacetone + hydron + NADH(2-) => (R)-propane-1,2-diol + NAD(1-)  (cytosol)
   Genes: BPCIENNM_04936

5. Phosphatidate phosphatase (n-C16:0) (PAPA160), EC 3.1.3.4
   H2O + 1,2-dihexadecanoyl-sn-glycerol-3-phosphate(2-) => 1,2-dipalmitoyl-sn-glycerol + phosphate  (cytosol)
   Genes: BPCIENNM_02915

6. diacylglycerol kinase (n-C16:0) (DAGK160), EC 2.7.1.107
   1,2-dipalmitoyl-sn-glycerol + ATP(4-) => ADP(3-) + hydron + 1,2-dihexadecanoyl-sn-glycerol-3-phosphate(2-)  (cytosol)
   Genes: BPCIENNM_04838

7. Glycerophosphodiester phosphodiesterase (Glycerophosphoinositol) (GPDDA5), EC 3.1.4.44
   1-(sn-glycero-3-O-phosphonato)-1D-myo-inositol + H2O => sn-glycerol 3-phosphate(2-) + hydron + myo-inositol  (cytosol)
   Genes: BPCIENNM_00427

8. Glycerophosphodiester phosphodiesterase (Glycerophosphocholine) (GPDDA1pp), EC 3.1.4.2, 3.1.4.46
   choline alfoscerate + H2O => choline + sn-glycerol 3-phosphate(2-) + hydron  (periplasm)
   Genes: BPCIENNM_01758

9. Glycerophosphodiester phosphodiesterase (Glycerophosphoinositol) (GPDDA5pp), EC 3.1.4.44
   1-(sn-glycero-3-O-phosphonato)-1D-myo-inositol + H2O => sn-glycerol 3-phosphate(2-) + hydron + myo-inositol  (periplasm)
   Genes: BPCIENNM_01758

10. Glycerophosphodiester phosphodiesterase (Glycerophosphoserine) (GPDDA3pp), EC 3.1.4.46
   sn-glycero-3-phosphoserine(1-) + H2O => sn-glycerol 3-phosphate(2-) + hydron + L-serine  (periplasm)
   Genes: BPCIENNM_01758

11. Glycerophosphodiester phosphodiesterase (Glycerophosphoglycerol) (GPDDA4), EC 3.1.4.46
   sn-glycero-3-phosphoglycerol(1-) + H2O => sn-glycerol 3-phosphate(2-) + glycerol + hydron  (cytosol)
   Genes: BPCIENNM_00427

12. Lysophospholipase L2 (2-acylglycerophosphoethanolamine, n-C14:0) (LPLIPAL2E140)
   PE(0:0/14:0) + H2O => glycerophosphatidylethanolamine + hydron + tetradecanoate  (cytosol)
   Genes: BPCIENNM_00198

13. Glycerophosphodiester phosphodiesterase (Glycerophosphoethanolamine) (GPDDA2), EC 3.1.4.2, 3.1.4.46
   glycerophosphatidylethanolamine + H2O => ethanolaminium(1+) + sn-glycerol 3-phosphate(2-) + hydron  (cytosol)
   Genes: BPCIENNM_00427

14. Phospholipase A1 (phosphatidylethanolamine, n-C16:0) (periplasm) (PLIPA1E160pp), EC 3.1.1.32
   H2O + 1,2-dihexadecanoyl-sn-glycero-3-phosphoethanolamine zwitterion => 2-hexadecanoyl-sn-glycero-3-phosphoethanolamine zwitterion + hydron + hexadecanoate  (periplasm)
   Genes: BPCIENNM_00194

15. Lysophospholipase L2 (2-acylglycerophosphoethanolamine, n-C18:0) (LPLIPAL2E180), EC 3.1.1.5
   2-octadecanoyl-sn-glycero-3-phosphoethanolamine + H2O => glycerophosphatidylethanolamine + hydron + octadecanoate  (cytosol)
   Genes: BPCIENNM_00198

16. 2-acyl-glycerophospho-ethanolamine acyltransferase (n-C18:0) (2AGPEAT180), EC 2.3.1.40
   2-octadecanoyl-sn-glycero-3-phosphoethanolamine + ATP(4-) + octadecanoate => adenosine 5'-monophosphate(2-) + 1,2-distearoylphosphatidylethanolamine zwitterion + diphosphate(3-)  (cytosol)
   Genes: BPCIENNM_01146

17. Phospholipase A1 (phosphatidylethanolamine, n-C18:0) (periplasm) (PLIPA1E180pp), EC 3.1.1.32
   H2O + 1,2-distearoylphosphatidylethanolamine zwitterion => 2-octadecanoyl-sn-glycero-3-phosphoethanolamine + hydron + octadecanoate  (periplasm)
   Genes: BPCIENNM_00194

18. Phosphatidate phosphatase (periplasmic, n-C14:0) (PAPA140pp)
   H2O + 1,2-dimyrsitoylphosphatidate(2-) => 1,2 ditetradecanoylglycerol + phosphate  (periplasm)
   Genes: BPCIENNM_02915

19. Phosphatidate phosphatase (periplasmic, n-C16:0) (PAPA160pp), EC 3.1.3.4
   H2O + 1,2-dihexadecanoyl-sn-glycerol-3-phosphate(2-) => 1,2-dipalmitoyl-sn-glycerol + phosphate  (periplasm)
   Genes: BPCIENNM_02915

20. Glycerophosphodiester phosphodiesterase (Glycerophosphoserine) (GPDDA3), EC 3.1.4.46
   sn-glycero-3-phosphoserine(1-) + H2O => sn-glycerol 3-phosphate(2-) + hydron + L-serine  (cytosol)
   Genes: BPCIENNM_00427

21. Lysophospholipase L1 (2-acylglycerophosphoglycerol, n-C18:0) (periplasm) (LPLIPAL1G180pp)
   1-octadecanoyl-sn-glycero-3-phospho-(1'-sn-glycerol)(1-) + H2O => sn-glycero-3-phosphoglycerol(1-) + hydron + octadecanoate  (periplasm)
   Genes: BPCIENNM_03861

22. Glycerophosphodiester phosphodiesterase (Glycerophosphoglycerol) (GPDDA4pp), EC 3.1.4.46
   sn-glycero-3-phosphoglycerol(1-) + H2O => sn-glycerol 3-phosphate(2-) + glycerol + hydron  (periplasm)
   Genes: BPCIENNM_01758

23. Lysophospholipase L1 (2-acylglycerophosphoglycerol, n-C16:0) (periplasm) (LPLIPAL1G160pp)
   1-hexadecanoyl-sn-glycero-3-phospho-(1'-sn-glycerol)(1-) + H2O => sn-glycero-3-phosphoglycerol(1-) + hydron + hexadecanoate  (periplasm)
   Genes: BPCIENNM_03861

24. Phospholipase A2 (phosphatidylethanolamine, n-C16:0) (periplasm) (PLIPA2E160pp)
   H2O + 1,2-dihexadecanoyl-sn-glycero-3-phosphoethanolamine zwitterion => 1-hexadecanoyl-sn-glycero-3-phosphoethanolamine zwitterion + hydron + hexadecanoate  (periplasm)
   Genes: BPCIENNM_00194

25. Lysophospholipase L1 (2-acylglycerophosphoethanolamine, n-C16:0) (periplasm) (LPLIPAL1E160pp)
   1-hexadecanoyl-sn-glycero-3-phosphoethanolamine zwitterion + H2O => glycerophosphatidylethanolamine + hydron + hexadecanoate  (periplasm)
   Genes: BPCIENNM_03861

26. Glycerophosphodiester phosphodiesterase (Glycerophosphoethanolamine) (GPDDA2pp), EC 3.1.4.2, 3.1.4.46
   glycerophosphatidylethanolamine + H2O => ethanolaminium(1+) + sn-glycerol 3-phosphate(2-) + hydron  (periplasm)
   Genes: BPCIENNM_01758

27. Lysophospholipase L1 (2-acylglycerophosphotidate, n-C18:0) (periplasm) (LPLIPAL1A180pp), EC 3.1.1.5
   1-stearoyl-sn-glycero-3-phosphate(2-) + H2O => sn-glycerol 3-phosphate(2-) + hydron + octadecanoate  (periplasm)
   Genes: BPCIENNM_03861

28. Lysophospholipase L1 (2-acylglycerophosphoethanolamine, n-C14:0) (periplasm) (LPLIPAL1E140pp)
   1-myristoyl-sn-glycero-3-phosphoethanolamine zwitterion + H2O => glycerophosphatidylethanolamine + hydron + tetradecanoate  (periplasm)
   Genes: BPCIENNM_03861

29. Lysophospholipase L1 (2-acylglycerophosphoglycerol, n-C14:0) (periplasm) (LPLIPAL1G140pp)
   1-tetradecanoyl-sn-glycero-3-phospho-(1'-sn-glycerol)(1-) + H2O => sn-glycero-3-phosphoglycerol(1-) + hydron + tetradecanoate  (periplasm)
   Genes: BPCIENNM_03861

30. Lysophospholipase L2 (2-acylglycerophosphoethanolamine, n-C16:0) (LPLIPAL2E160), EC 3.1.1.5
   2-hexadecanoyl-sn-glycero-3-phosphoethanolamine zwitterion + H2O => glycerophosphatidylethanolamine + hydron + hexadecanoate  (cytosol)
   Genes: BPCIENNM_00198

31. 2-acyl-glycerophospho-ethanolamine acyltransferase (n-C16:0) (2AGPEAT160), EC 2.3.1.40
   2-hexadecanoyl-sn-glycero-3-phosphoethanolamine zwitterion + ATP(4-) + hexadecanoate => adenosine 5'-monophosphate(2-) + 1,2-dihexadecanoyl-sn-glycero-3-phosphoethanolamine zwitterion + diphosphate(3-)  (cytosol)
   Genes: BPCIENNM_01146

32. Phospholipase A2 (phosphatidate, n-C16:0) (periplasm) (PLIPA2A160pp), EC 3.1.1.4
   H2O + 1,2-dihexadecanoyl-sn-glycerol-3-phosphate(2-) => 1-palmitoyl-sn-glycerol 3-phosphate(2-) + hydron + hexadecanoate  (periplasm)
   Genes: BPCIENNM_00194

33. Lysophospholipase L1 (2-acylglycerophosphotidate, n-C16:0) (periplasm) (LPLIPAL1A160pp), EC 3.1.1.5
   1-palmitoyl-sn-glycerol 3-phosphate(2-) + H2O => sn-glycerol 3-phosphate(2-) + hydron + hexadecanoate  (periplasm)
   Genes: BPCIENNM_03861

34. Lysophospholipase L1 (2-acylglycerophosphotidate, n-C12:0) (periplasm) (LPLIPAL1A120pp), EC 3.1.1.5
   1-lauroyl-sn-glycerol 3-phosphate(2-) + H2O => dodecanoate + sn-glycerol 3-phosphate(2-) + hydron  (periplasm)
   Genes: BPCIENNM_03861

35. Lysophospholipase L1 (2-acylglycerophosphoethanolamine, n-C12:0) (periplasm) (LPLIPAL1E120pp)
   PE(12:0/0:0) + H2O => dodecanoate + glycerophosphatidylethanolamine + hydron  (periplasm)
   Genes: BPCIENNM_03861

36. Phospholipase A2 (phosphatidylethanolamine, n-C18:0) (periplasm) (PLIPA2E180pp)
   H2O + 1,2-distearoylphosphatidylethanolamine zwitterion => 1-stearoyl-sn-glycero-3-phosphoethanolamine + hydron + octadecanoate  (periplasm)
   Genes: BPCIENNM_00194

37. Lysophospholipase L1 (2-acylglycerophosphoethanolamine, n-C18:0) (periplasm) (LPLIPAL1E180pp)
   1-stearoyl-sn-glycero-3-phosphoethanolamine + H2O => glycerophosphatidylethanolamine + hydron + octadecanoate  (periplasm)
   Genes: BPCIENNM_03861

38. diacylglycerol kinase (n-C14:0) (DAGK140)
   1,2 ditetradecanoylglycerol + ATP(4-) => ADP(3-) + hydron + 1,2-dimyrsitoylphosphatidate(2-)  (cytosol)
   Genes: BPCIENNM_04838

39. Phosphatidate phosphatase (n-C14:0) (PAPA140)
   H2O + 1,2-dimyrsitoylphosphatidate(2-) => 1,2 ditetradecanoylglycerol + phosphate  (cytosol)
   Genes: BPCIENNM_02915

Genes: BPCIENNM_00427, BPCIENNM_01758, BPCIENNM_00198, BPCIENNM_00194, BPCIENNM_01146, BPCIENNM_04193, BPCIENNM_02915, BPCIENNM_00294, BPCIENNM_04936, BPCIENNM_03861, BPCIENNM_04838